A KEGG organism pathway
Organism: Pseudomonas sp. W03 (Prokaryotes > Bacteria > other Gammaproteobacteria > Pseudomonas)
The steps and any description are KEGG's general ones. This genome's genes are matched to them by orthology.

Reactions:
* 1D-myo-Inositol 3-phosphate => myo-Inositol. 1D-myo-Inositol 3-phosphate + H2O <=> myo-Inositol + Orthophosphate (R01187, EC 3.1.3.25). Catalysed by myo-inositol-1(or 4)-monophosphatase: suhB (SD196_21325).
* Inositol 1-phosphate => myo-Inositol. Inositol 1-phosphate + H2O <=> myo-Inositol + Orthophosphate (R01185, EC 3.1.3.25). Catalysed by myo-inositol-1(or 4)-monophosphatase: suhB.
* 3-Oxopropanoate => Acetyl-CoA. 3-Oxopropanoate + CoA + NAD+ <=> Acetyl-CoA + CO2 + NADH + H+ (R00705, EC 1.2.1.18, 1.2.1.27). Catalysed by malonate-semialdehyde dehydrogenase (acetylating) / methylmalonate-semialdehyde dehydrogenase: SD196_00620, SD196_11475.
* 3-Oxopropanoate => Acetyl-CoA. 3-Oxopropanoate + CoA + NADP+ <=> Acetyl-CoA + CO2 + NADPH + H+ (R00706, EC 1.2.1.18). Catalysed by malonate-semialdehyde dehydrogenase (acetylating) / methylmalonate-semialdehyde dehydrogenase: SD196_00620, SD196_11475.
* Glycerone phosphate => D-Glyceraldehyde 3-phosphate. D-Glyceraldehyde 3-phosphate <=> Glycerone phosphate (R01015, EC 5.3.1.1). Catalysed by triosephosphate isomerase (TIM): tpiA (SD196_23285).
* myo-Inositol 4-phosphate => myo-Inositol. myo-Inositol 4-phosphate + H2O <=> myo-Inositol + Orthophosphate (R01186, EC 3.1.3.25). Catalysed by myo-inositol-1(or 4)-monophosphatase: suhB.

The pathway described above: Inositol phosphate metabolism - Pseudomonas sp. W03
KEGG pathway pswo00562
Class: Metabolism > Carbohydrate metabolism
